One carbon pool by folate in Parabacteroides distasonis
Subsystem of Parabacteroides_distasonis (ChildrenGutMicrobialGEMs), a genome-scale metabolic model of Parabacteroides distasonis. It holds 9 reactions.

1. 5-Formiminotetrahydrofolate ammonia-lyase (cyclizing), EC 4.3.1.4
   2 H+ + 5-Formiminotetrahydrofolate <-> NH3 + 5-10-Methenyltetrahydrofolate  (cytosol)
   KEGG R02302

2. 5,10-Methenyltetrahydrofolate 5-hydrolase(decyclizing), EC 3.5.4.9
   H2O + 5-10-Methenyltetrahydrofolate <-> H+ + 10-Formyltetrahydrofolate  (cytosol)
   KEGG R01655

3. Formate:tetrahydrofolate ligase (ADP-forming), EC 3.5.4.9
   ATP + Formate + Tetrahydrofolate <-> ADP + Phosphate + 10-Formyltetrahydrofolate  (cytosol)
   KEGG R00943

4. 5,10-methylenetetrahydrofolate:NADP+ oxidoreductase, EC 1.5.1.5
   NADP + 5-10-Methylenetetrahydrofolate <-> NADPH + 5-10-Methenyltetrahydrofolate  (cytosol)
   KEGG R01220

5. 5-methyltetrahydrofolate:NADP+ oxidoreductase, EC 1.5.1.20
   NADP + 5-Methyltetrahydrofolate <-> H+ + NADPH + 5-10-Methylenetetrahydrofolate  (cytosol)
   KEGG R01224

6. 5-methyltetrahydrofolate:NAD+ oxidoreductase, EC 1.5.1.20
   NAD + 5-Methyltetrahydrofolate <-> H+ + NADH + 5-10-Methylenetetrahydrofolate  (cytosol)
   KEGG R07168

7. 5-Formyltetrahydrofolate cyclo-ligase (ADP-forming), EC 6.3.3.2
   ATP + 5-Formyltetrahydrofolate -> ADP + Phosphate + 5-10-Methenyltetrahydrofolate  (cytosol)
   KEGG R02301

8. 5,6,7,8-Tetrahydrofolate:NADP+ oxidoreductase, EC 1.5.1.3
   NADP + Tetrahydrofolate <-> H+ + NADPH + Dihydrofolate  (cytosol)
   KEGG R00939

9. Dihydrofolate:NADP+ oxidoreductase, EC 1.5.1.3
   NADP + Dihydrofolate <-> H+ + NADPH + Folate  (cytosol)
   KEGG R02236